One subsystem of AGORA2 Staphylococcus aureus subsp aureus CIG1242, a genome-scale metabolic model of Staphylococcus aureus subsp aureus CIG1242, version 2.01: 24 reactions and 11 genes.

- 4-hydroxybenzoate + all-trans-Octaprenyl diphosphate => 3-Octaprenyl-4-hydroxybenzoate + Diphosphate in the cytosol. Hydroxybenzoate octaprenyltransferase (EC 2.5.1.39), no gene assigned. MetaNetX MNXR55621.
- 3-Octaprenyl-4-hydroxybenzoate + proton => 2-Octaprenylphenol + Carbon dioxide in the cytosol. Octaprenyl-hydroxybenzoate decarboxylase (EC 4.1.1.-), no gene assigned. MetaNetX MNXR3978.
- 2-Octaprenylphenol + 2 ATP + 3 Water + Nicotinamide adenine dinucleotide => 2-Octaprenyl-6-hydroxyphenol + 2 ADP + 3 proton + Nicotinamide adenine dinucleotide - reduced + 2 hydrogenphosphate in the cytosol. 2-Octaprenylphenol hydroxylase (anaerobic), no gene assigned. MetaNetX MNXR3981.
- 2-Octaprenyl-6-hydroxyphenol + S-Adenosyl-L-methionine => 2-Octaprenyl-6-methoxyphenol + S-Adenosyl-L-homocysteine + proton in the cytosol. 2-octaprenyl-6-hydroxyphenol methylase (EC 2.1.1.222, 2.1.1.64), no gene assigned. MetaNetX MNXR3953.
- 2-Octaprenyl-6-methoxyphenol + 2 ATP + 3 Water + Nicotinamide adenine dinucleotide => 2-Octaprenyl-6-methoxy-1,4-benzoquinol + 2 ADP + 3 proton + Nicotinamide adenine dinucleotide - reduced + 2 hydrogenphosphate in the cytosol. 2-octaprenyl-6-methoxyphenol hydroxylase (anaerobic) (EC 1.14.13.-), no gene assigned.
- 2-Octaprenyl-6-methoxy-1,4-benzoquinol + S-Adenosyl-L-methionine => 2-Octaprenyl-3-methyl-6-methoxy- 1,4-benzoquinol + S-Adenosyl-L-homocysteine + proton in the cytosol. 2-Octaprenyl-6-methoxy-benzoquinol methylase (EC 2.1.1.201), no gene assigned. MetaNetX MNXR69584.
- 2-Octaprenyl-3-methyl-6-methoxy- 1,4-benzoquinol + 2 ATP + 3 Water + Nicotinamide adenine dinucleotide => 2-Octaprenyl-3-methyl-5-hydroxy-6-methoxy-1,4-benzoquinol + 2 ADP + 3 proton + Nicotinamide adenine dinucleotide - reduced + 2 hydrogenphosphate in the cytosol. 2-Octaprenyl-3-methyl-6-methoxy-1,4-benzoquinol hydroxylase (anaerobic) (EC 1.14.13.-), no gene assigned. MetaNetX MNXR69587.
- 2-Octaprenyl-3-methyl-5-hydroxy-6-methoxy-1,4-benzoquinol + S-Adenosyl-L-methionine => S-Adenosyl-L-homocysteine + proton + Ubiquinol-8 in the cytosol. 3-Dimethylubiquinonol 3-methyltransferase (EC 2.1.1.64), no gene assigned. MetaNetX MNXR1632.
- S-Adenosyl-L-homocysteine + Menaquinol 7 + Nicotinamide adenine dinucleotide phosphate => 2-Demethylmenaquinone 7 + S-Adenosyl-L-methionine + Nicotinamide adenine dinucleotide phosphate - reduced in the cytosol. S-adenosylmethione,2-demthylmenaquinone methyltransferase (menaquinone 7), no gene assigned. MetaNetX MNXR93929.
- 2-Demethylmenaquinone 7 + Carbon dioxide + Nicotinamide adenine dinucleotide - reduced + Diphosphate => 1,4-Dihydroxy-2-naphthoate + all-trans-Heptaprenyl diphosphate + Nicotinamide adenine dinucleotide in the cytosol. 1,4-dihydroxy-2-naphthoate polyprenyltransferase (EC 2.5.1.74), no gene assigned. MetaNetX MNXR79883.
- 1,4-Dihydroxy-2-naphthoate + all-trans-Octaprenyl diphosphate => 2-Demethylmenaquinone 8 + Carbon dioxide + proton + Diphosphate in the cytosol. 1,4-dihydroxy-2-naphthoate octaprenyltransferase, encoded by 931436.3.982.peg.
- 2-Demethylmenaquinone 8 + S-Adenosyl-L-methionine <=> S-Adenosyl-L-homocysteine + proton + Menaquinone 8 in the cytosol. S-adenosylmethione:2-demthylmenaquinone methyltransferase (menaquinone 8), encoded by 931436.3.289.peg or 931436.3.1516.peg. MetaNetX MNXR68360.
- 1,4-Dihydroxy-2-naphthoate + proton + all-trans-Octaprenyl diphosphate => 2-Demethylmenaquinol 8 + Carbon dioxide + Diphosphate in the cytosol. 1,4-dihydroxy-2-naphthoate octaprenyltransferase (EC 2.5.1.74), no gene assigned. MetaNetX MNXR55224.
- 2-Demethylmenaquinol 8 + S-Adenosyl-L-methionine => S-Adenosyl-L-homocysteine + proton + Menaquinol 8 in the cytosol. S-adenosylmethione:2-demthylmenaquinole methyltransferase (menaquinone 8) (EC 2.1.1.163), no gene assigned. MetaNetX MNXR710.
- 2-Oxoglutarate + proton + Isochorismate <=> 2-Succinyl-6-hydroxy-2,4-cyclohexadiene-1-carboxylate + Carbon dioxide + Pyruvate in the cytosol. 2 succinyl 6 hydroxy 2 4 cyclohexadiene 1 carboxylate synthase (EC 4.2.99.20, 2.2.1.9), no gene assigned. MetaNetX MNXR27537.
- 2-Succinyl-6-hydroxy-2,4-cyclohexadiene-1-carboxylate => Water + o-Succinylbenzoate in the cytosol. O-succinylbenzoate-CoA synthase (EC 4.2.1.-), encoded by 931436.3.1917.peg. MetaNetX MNXR4945.
- ATP + Coenzyme A + o-Succinylbenzoate => AMP + Diphosphate + O-Succinylbenzoyl-CoA in the cytosol. o-succinylbenzoate-CoA ligase (EC 6.2.1.26), encoded by 931436.3.1918.peg. MetaNetX MNXR4944.
- proton + O-Succinylbenzoyl-CoA => 1,4-Dihydroxy-2-naphthoyl-CoA + Water in the cytosol. 1,4-dihydroxy-2-naphthoyl-CoA synthase, encoded by DH55_RS08900.
- 1,4-Dihydroxy-2-naphthoyl-CoA + Water => Coenzyme A + 1,4-Dihydroxy-2-naphthoate + proton in the cytosol. 1,4-dihydroxy-2-naphthoyl-CoA hydrolase, encoded by 931436.3.879.peg.
- O-Succinylbenzoyl-CoA => Coenzyme A + 1,4-Dihydroxy-2-naphthoate in the cytosol. naphthoate synthase (EC 4.1.3.36), encoded by 931436.3.986.peg. MetaNetX MNXR3857.
- 4-hydroxybenzoate + Pyruvate <=> chorismate in the cytosol. 4-hydroxybenzoate:pyruvate ligase, reversible, no gene assigned.
- chorismate <=> Isochorismate in the cytosol. isochorismate synthase (EC 5.4.99.6), encoded by 931436.3.983.peg. MetaNetX MNXR3070.
- 2-Oxoglutarate + proton + Isochorismate => 2-Succinyl-5-enolpyruvyl-6-hydroxy-3-cyclohexene-1-carboxylate + Carbon dioxide in the cytosol. 2-succinyl-5-enolpyruvyl-6-hydroxy-3-cyclohexene-1-carboxylic-acid synthase (EC 2.2.1.9), encoded by 931436.3.984.peg. MetaNetX MNXR57284.
- 2-Succinyl-5-enolpyruvyl-6-hydroxy-3-cyclohexene-1-carboxylate => 2-Succinyl-6-hydroxy-2,4-cyclohexadiene-1-carboxylate + Pyruvate in the cytosol. 2-succinyl-6-hydroxy-2,4-cyclohexadiene-1-carboxylate synthase (EC 4.2.99.20), encoded by 931436.3.985.peg. MetaNetX MNXR57288.

Subsystem: Ubiquinone and other terpenoid-quinone biosynthesis